Pathway: Glycosylphosphatidylinositol (GPI)-anchor biosynthesis - Agaricus bisporus var. bisporus H97
KEGG pathway abv00563
Organism: Agaricus bisporus var. bisporus H97 (Eukaryotes > Fungi > Basidiomycetes > Agaricomycetes)
Projected from a reference pathway through KEGG orthologs, so not all of it need apply to this organism.
Class: Metabolism > Glycan biosynthesis and metabolism

GPI-anchor biosynthesis, core oligosaccharide (module M00065, partly present):
1. 1-Phosphatidyl-D-myo-inositol => (GlcNAc)1 (Ino-P)1. UDP-N-acetyl-D-glucosamine + 1-Phosphatidyl-D-myo-inositol <=> UDP + G00143 (R05916, EC 2.4.1.198). Catalysed by phosphatidylinositol N-acetylglucosaminyltransferase subunit A: AGABI2DRAFT_208693 (AGABI2DRAFT208693); phosphatidylinositol N-acetylglucosaminyltransferase subunit H: AGABI2DRAFT_115231 (AGABI2DRAFT115231); phosphatidylinositol N-acetylglucosaminyltransferase subunit C: AGABI2DRAFT_189632 (AGABI2DRAFT189632); phosphatidylinositol N-acetylglucosaminyltransferase subunit Q: AGABI2DRAFT_123036 (AGABI2DRAFT123036); phosphatidylinositol N-acetylglucosaminyltransferase subunit P: AGABI2DRAFT_207954 (AGABI2DRAFT207954); dolichol phosphate-mannose biosynthesis regulatory protein: AGABI2DRAFT_63676 (AGABI2DRAFT63676).
2. (GlcNAc)1 (Ino-P)1 => (GlcN)1 (Ino-P)1. G00143 + H2O <=> G00144 + Acetate (R05917, EC 3.5.1.89). Catalysed by N-acetylglucosaminylphosphatidylinositol deacetylase: AGABI2DRAFT_183645 (AGABI2DRAFT183645).
3. (GlcN)1 (Ino-P)1 => (GlcN)1 (Ino(acyl)-P)1. G00144 + Palmitoyl-CoA <=> G00145 + CoA (R05918, EC 2.3.-.-). Catalysed by glucosaminylphosphatidylinositol acyltransferase: AGABI2DRAFT_209452 (AGABI2DRAFT209452).
4. (GlcN)1 (Ino(acyl)-P)1 => (GlcN)1 (Ino(acyl)-P)1 (Man)1. Dolichyl phosphate D-mannose + G00145 <=> Dolichyl phosphate + G00146 (R05919, EC 2.4.1.-). Catalysed by GPI mannosyltransferase 1 subunit M: AGABI2DRAFT_199256 (AGABI2DRAFT199256); GPI mannosyltransferase 1 subunit X: AGABI2DRAFT_120044 (AGABI2DRAFT120044).
5. (GlcN)1 (Ino(acyl)-P)1 (Man)1 <=> (GlcN)1 (Ino(acyl)-P)1 (Man)2. Reaction R12350. No gene is listed for this step.
6. (GlcN)1 (Ino(acyl)-P)1 (Man)2 <=> (GlcN)1 (Ino(acyl)-P)1 (Man)2 (EtN)1 (P)1. G13128 + Phosphatidylethanolamine <=> G00148 + 1,2-Diacyl-sn-glycerol (R12351, EC 2.7.-.-). Catalysed by GPI ethanolamine phosphate transferase 1: AGABI2DRAFT_122803 (AGABI2DRAFT122803).
7. (GlcN)1 (Ino(acyl)-P)1 (Man)2 (EtN)1 (P)1 => (GlcN)1 (Ino(acyl)-P)1 (Man)3 (EtN)1 (P)1. Dolichyl phosphate D-mannose + G00148 <=> Dolichyl phosphate + G00149 (R05922, EC 2.4.1.-). Catalysed by GPI mannosyltransferase 3: AGABI2DRAFT_64785 (AGABI2DRAFT64785).
8. (GlcN)1 (Ino(acyl)-P)1 (Man)3 (EtN)1 (P)1 => (GlcN)1 (Ino(acyl)-P)1 (Man)3 (EtN)2 (P)2. Phosphatidylethanolamine + G00149 <=> 1,2-Diacyl-sn-glycerol + G13044 (R08107, EC 2.7.-.-). Catalysed by GPI ethanolamine phosphate transferase 2/3 subunit F: AGABI2DRAFT_180310 (AGABI2DRAFT180310); GPI ethanolamine phosphate transferase 3 subunit O: AGABI2DRAFT_122443 (AGABI2DRAFT122443).
9. (GlcN)1 (Ino(acyl)-P)1 (Man)3 (EtN)2 (P)2 => (GlcN)1 (Ino(acyl)-P)1 (Man)3 (EtN)3 (P)3. Phosphatidylethanolamine + G13044 <=> 1,2-Diacyl-sn-glycerol + G13152 (R12702, EC 2.7.-.-). Catalysed by GPI ethanolamine phosphate transferase 2/3 subunit F: AGABI2DRAFT_180310.

GPI-anchor remodeling (module M00983, partly present):
1. C22970 => C22971. C22970 + H2O <=> C22971 + Hexadecanoic acid (R13398, EC 3.-.-.-). Catalysed by GPI inositol-deacylase: AGABI2DRAFT_188578 (AGABI2DRAFT188578).
2. C22971 => C22963. C22971 + H2O <=> C22963 + Ethanolamine phosphate (R13399, EC 3.1.-.-). Catalysed by ethanolamine phosphate phosphodiesterase: AGABI2DRAFT_192735 (AGABI2DRAFT192735), AGABI2DRAFT_185483 (AGABI2DRAFT185483).
3. C22963 => C22964. C22963 + H2O <=> C22964 + Unsaturated fatty acid (R13394, EC 3.1.1.-). Catalysed by post-GPI attachment to proteins factor 3: AGABI2DRAFT_200471 (AGABI2DRAFT200471).
4. C22964 => C22965. Reaction R13396. No gene is listed for this step.

Further reactions:
- (GlcN)1 (Ino(acyl)-P)1 (Man)4 (EtN)1 (P)1 + Phosphatidylethanolamine => (GlcN)1 (Ino(acyl)-P)1 (Man)4 (EtN)2 (P)2. Phosphatidylethanolamine + G00140 <=> 1,2-Diacyl-sn-glycerol + G00141 (R05923, EC 2.7.-.-). Catalysed by GPI ethanolamine phosphate transferase 2/3 subunit F: AGABI2DRAFT_180310; GPI ethanolamine phosphate transferase 3 subunit O: AGABI2DRAFT_122443.
- (GlcN)1 (Ino(acyl)-P)1 (Man)4 (EtN)2 (P)2 + Phosphatidylethanolamine => (GlcN)1 (Ino(acyl)-P)1 (Man)4 (EtN)3 (P)3. Phosphatidylethanolamine + G00141 <=> 1,2-Diacyl-sn-glycerol + G00151 (R05924, EC 2.7.-.-). Catalysed by GPI ethanolamine phosphate transferase 2/3 subunit F: AGABI2DRAFT_180310.
- C22972 => Hexadecanoic acid + C22966. C22972 + H2O <=> C22966 + Hexadecanoic acid (R12687, EC 3.-.-.-). Catalysed by GPI inositol-deacylase: AGABI2DRAFT_188578.

Other genes on the map:
- AGABI2DRAFT_216078 (AGABI2DRAFT216078): hypothetical protein [K05289]
- AGABI2DRAFT_205101 (AGABI2DRAFT205101): hypothetical protein [K05290]
- AGABI2DRAFT_178717 (AGABI2DRAFT178717): hypothetical protein [K05291]
- AGABI2DRAFT_208009 (AGABI2DRAFT208009): hypothetical protein [K05291]
- AGABI2DRAFT_119994 (AGABI2DRAFT119994): hypothetical protein [K05291]
- AGABI2DRAFT_189094 (AGABI2DRAFT189094): hypothetical protein [K05292]
- AGABI2DRAFT_203888 (AGABI2DRAFT203888): hypothetical protein [K05293]
